One subsystem of Gut microbiome atlas model msp_0938, a genome-scale metabolic model of [Firmicutes] bacterium CAG:536 (metagenomic species pangenome msp_0938): 3 reactions.
The model file names no subsystems; reactions are grouped by the subsystem or pathway that their identifiers have in BiGG, VMH, KEGG or MetaCyc, so a group may be only a fragment of its pathway.

1. ATP:2,3,2',3'-tetrakis(3-hydroxytetradecanoyl)-D-glucosaminyl-beta-, EC 2.7.1.130
   ATP + Lipid A disaccharide => ADP + Lipid IV(A)  (cytosol)

2. sedoheptulose 7-phosphate isomerase, EC 5.-.-.-
   Sedoheptulose7-phosphate <=> D-Glycero-D-manno-heptose7-phosphate  (cytosol)

3. D-glycero-D-manno-heptose 1,7-bisphosphate phosphatase, EC 3.1.-.-
   H2O + D-Glycero-D-manno-heptose1-7-bisphosphate => Phosphate + H+ + D-Glycero-D-manno-heptose1-phosphate  (cytosol)

Subsystem: Lipopolysaccharide biosynthesis